Peptide metabolism in Streptococcus pneumoniae GA13856
Subsystem of AGORA2 Streptococcus pneumoniae GA13856, a genome-scale metabolic model of Streptococcus pneumoniae GA13856, version 2.01. It holds 18 reactions and 2 genes.

- L-alanyl-L-aspartate + H2O ⇌ L-alanine + L-aspartate in the cytosol. Hydrolysis of L-alanyl-L-aspartate (EC 3.4.11.23), encoded by SPAR34_RS07975 or SPAR34_RS03995. MetaNetX MNXR63966.
- L-alanyl-L-glutamine + H2O ⇌ L-alanine + L-glutamine in the cytosol. Hydrolysis of L-alanyl-L-glutamine (EC 3.4.11.23), encoded by SPAR34_RS07975 or SPAR34_RS03995. MetaNetX MNXR63967.
- L-alanyl-L-glutamate + H2O ⇌ L-alanine + L-glutamate in the cytosol. Hydrolysis of L-alanyl-L-glutamate (EC 3.4.11.23), encoded by SPAR34_RS07975 or SPAR34_RS03995. MetaNetX MNXR46338.
- L-alanylglycine + H2O ⇌ L-alanine + Glycine in the cytosol. Hydrolysis of L-alanylglycine (EC 3.4.11.23), encoded by SPAR34_RS07975 or SPAR34_RS03995. MetaNetX MNXR63968.
- L-alanyl-L-histidine + H2O ⇌ L-alanine + L-histidine in the cytosol. Hydrolysis of L-alanyl-L-histidine (EC 3.4.11.23), encoded by SPAR34_RS07975 or SPAR34_RS03995. MetaNetX MNXR63969.
- L-alanyl-L-leucine + H2O ⇌ L-alanine + L-leucine in the cytosol. Hydrolysis of L-alanyl-L-leucine (EC 3.4.11.23), encoded by SPAR34_RS07975 or SPAR34_RS03995. MetaNetX MNXR14387.
- L-alanyl-L-threonine + H2O ⇌ L-alanine + L-threonine in the cytosol. Hydrolysis of L-alanyl-L-threonine (EC 3.4.11.23), encoded by SPAR34_RS07975 or SPAR34_RS03995. MetaNetX MNXR80879.
- H2O + L-methionyl-L-alanine ⇌ L-alanine + L-methionine in the cytosol. Hydrolysis of L-methionyl-L-alanine (EC 3.4.11.23), encoded by SPAR34_RS07975 or SPAR34_RS03995. MetaNetX MNXR80876.
- Glycyl-L-methionine + H2O ⇌ Glycine + L-methionine in the cytosol. Hydrolysis of Glycyl-L-methionine (EC 3.4.11.23), encoded by SPAR34_RS07975 or SPAR34_RS03995. MetaNetX MNXR63965.
- Glycyl-L-asparagine + H2O ⇌ L-asparagine + Glycine in the cytosol. Hydrolysis of Glycyl-L-asparagine (EC 3.4.11.23), encoded by SPAR34_RS07975 or SPAR34_RS03995. MetaNetX MNXR63971.
- Glycyl-L-aspartate + H2O ⇌ L-aspartate + Glycine in the cytosol. Hydrolysis of Glycyl-L-aspartate (EC 3.4.11.23), encoded by SPAR34_RS07975 or SPAR34_RS03995. MetaNetX MNXR63975.
- Glycyl-L-glutamine + H2O ⇌ L-glutamine + Glycine in the cytosol. Hydrolysis of Glycyl-L-glutamine (EC 3.4.11.23), encoded by SPAR34_RS07975 or SPAR34_RS03995. MetaNetX MNXR63972.
- Glycyl-L-glutamate + H2O ⇌ L-glutamate + Glycine in the cytosol. Hydrolysis of Glycyl-L-glutamate (EC 3.4.11.23), encoded by SPAR34_RS07975 or SPAR34_RS03995. MetaNetX MNXR63973.
- Glycylleucine + H2O ⇌ Glycine + L-leucine in the cytosol. Hydrolysis of Glycylleucine (EC 3.4.11.2), encoded by SPAR34_RS07975 or SPAR34_RS03995. MetaNetX MNXR100349.
- Glycylphenylalanine + H2O ⇌ Glycine + L-phenylalanine in the cytosol. Hydrolysis of Glycylphenylalanine (EC 3.4.11.2), encoded by SPAR34_RS07975 or SPAR34_RS03995. MetaNetX MNXR100357.
- Glycylproline + H2O ⇌ Glycine + L-proline in the cytosol. Hydrolysis of Prolylglycine (EC 3.4.13.18), encoded by SPAR34_RS07975 or SPAR34_RS03995. MetaNetX MNXR100360.
- Glycyl-L-tyrosine + H2O ⇌ Glycine + L-tyrosine in the cytosol. Hydrolysis of Glycyl-L-tyrosine (EC 3.4.11.23), encoded by SPAR34_RS07975 or SPAR34_RS03995. MetaNetX MNXR29607.
- Gly-Cys + H2O → L-cysteine + Glycine in the cytosol. Gly-Cys aminopeptidase, encoded by SPAR34_RS07975 or SPAR34_RS03995. MetaNetX MNXR29604.

Genes: SPAR34_RS07975, SPAR34_RS03995